# Galactose metabolism - Lactobacillus helveticus H9
KEGG pathway lhh00052
Organism: Lactobacillus helveticus H9 (Prokaryotes > Bacteria > Bacilli > Lactobacillus)
Derived from the reference map by orthology, which does not show that the pathway is active here.
Class: Metabolism > Carbohydrate metabolism

Galactose degradation, Leloir pathway, galactose => alpha-D-glucose-1P (module M00632, complete in this genome)
1) D-Galactose <=> alpha-D-Galactose (R10619, EC 5.1.3.3). Catalysed by aldose 1-epimerase: LBH_1262.
2) alpha-D-Galactose => alpha-D-Galactose 1-phosphate. ATP + alpha-D-Galactose <=> ADP + alpha-D-Galactose 1-phosphate (R01092, EC 2.7.1.6). Catalysed by galactokinase: LBH_1264.
3) alpha-D-Galactose 1-phosphate + UDP-glucose <=> UDP-alpha-D-galactose + D-Glucose 1-phosphate. UDP-glucose + alpha-D-Galactose 1-phosphate <=> D-Glucose 1-phosphate + UDP-alpha-D-galactose (R00955, EC 2.7.7.12). Catalysed by UDPglucose--hexose-1-phosphate uridylyltransferase: LBH_1263.
4) UDP-alpha-D-galactose <=> UDP-glucose. UDP-glucose <=> UDP-alpha-D-galactose (R00291, EC 5.1.3.2). Catalysed by UDP-glucose 4-epimerase: LBH_1298.

Further reactions
* D-Tagatose 6-phosphate <=> D-Tagatose 1,6-bisphosphate. D-Tagatose 6-phosphate + ATP <=> D-Tagatose 1,6-bisphosphate + ADP (R03236, EC 2.7.1.11). Catalysed by 6-phosphofructokinase 1: LBH_0858.
* D-Tagatose 6-phosphate <=> D-Tagatose 1,6-bisphosphate. CTP + D-Tagatose 6-phosphate <=> CDP + D-Tagatose 1,6-bisphosphate (R03237, EC 2.7.1.11). Catalysed by 6-phosphofructokinase 1: LBH_0858.
* D-Tagatose 6-phosphate <=> D-Tagatose 1,6-bisphosphate. UTP + D-Tagatose 6-phosphate <=> UDP + D-Tagatose 1,6-bisphosphate (R03238, EC 2.7.1.11). Catalysed by 6-phosphofructokinase 1: LBH_0858.
* D-Tagatose 6-phosphate <=> D-Tagatose 1,6-bisphosphate. ITP + D-Tagatose 6-phosphate <=> IDP + D-Tagatose 1,6-bisphosphate (R03239, EC 2.7.1.11). Catalysed by 6-phosphofructokinase 1: LBH_0858.
* Lactose => alpha-D-Glucose + D-Galactose. Lactose + H2O <=> alpha-D-Glucose + D-Galactose (R01678, EC 3.2.1.23). Catalysed by beta-galactosidase: lacL (LBH_1296), lacM (LBH_1297).
* Galactan => D-Galactose. Galactan + H2O <=> D-Galactose + Galactan (R01105, EC 3.2.1.23). Catalysed by beta-galactosidase: lacL, lacM.
* Sucrose => D-Glucose + D-Fructose. Sucrose + H2O <=> D-Fructose + D-Glucose (R00801, EC 3.2.1.20). Catalysed by alpha-glucosidase: LBH_0124.
* D-Glucose 1-phosphate <=> UDP-glucose. UTP + D-Glucose 1-phosphate <=> Diphosphate + UDP-glucose (R00289, EC 2.7.7.9). Catalysed by UTP--glucose-1-phosphate uridylyltransferase: LBH_0528, LBH_1500.
* D-Glucose 1-phosphate <=> alpha-D-Glucose 6-phosphate (R00959, EC 5.4.2.2). Catalysed by phosphoglucomutase: LBH_0584.

Modules complete in this genome
* Galactose degradation, Leloir pathway, galactose => alpha-D-glucose-1P (M00632)
* UDP-Gal biosynthesis, Gal => UDP-Gal (M00554)
